Lactobacillus crispatus strain UMNLC22 (Tjmoutinho/Lactobacillus): Fructose and mannose metabolism
Organism: Lactobacillus crispatus
7 reactions and 7 genes.
The model file names no subsystems; reactions are grouped by the subsystem or pathway that their identifiers have in BiGG, VMH, KEGG or MetaCyc, so a group may be only a fragment of its pathway.

- NAD + Sorbitol 6-phosphate ⇌ NADH + H+ + D-fructose-6-phosphate in the cytosol. D-sorbitol-6-phosphate:NAD 2-oxidoreductase (EC 1.1.1.140), encoded by 47770__SBML_DOTVSBML_DOT__peg_._1679 or 47770__SBML_DOTVSBML_DOT__peg_._1679.
- ATP + L-Fucose ⇌ ADP + H+ + L-Fucose 1-phosphate in the cytosol. ATP:6-deoxy-L-galactose 1-phosphotransferase (EC 2.7.1.52), encoded by 47770__SBML_DOTVSBML_DOT__peg_._230.
- ATP + D-Fructose ⇌ ADP + H+ + D-fructose-1-phosphate in the cytosol. ATP:D-fructose 1-phosphotransferase (EC 2.7.1.3), encoded by 47770__SBML_DOTVSBML_DOT__peg_._1160.
- ATP + D-fructose-1-phosphate ⇌ ADP + H+ + D-fructose-1,6-bisphosphate in the cytosol. ATP:D-fructose-1-phosphate 6-phosphotransferase (EC 2.7.1.56), encoded by 47770__SBML_DOTVSBML_DOT__peg_._230 or 47770__SBML_DOTVSBML_DOT__peg_._601.
- D-fructose-1-phosphate ⇌ Glycerone-phosphate + D-Glyceraldehyde in the cytosol. D-Fructose 1-phosphate D-glyceraldehyde-3-phosphate-lyase (EC 4.1.2.13), encoded by 47770__SBML_DOTVSBML_DOT__peg_._2051.
- L-Rhamnulose 1-phosphate ⇌ Glycerone-phosphate + L-Lactaldehyde in the cytosol. L-Rhamnulose-1-phosphate lactaldehyde-lyase (EC 4.1.2.19), encoded by 47770__SBML_DOTVSBML_DOT__peg_._356.
- ATP + D-Glyceraldehyde ⇌ ADP + H+ + Glyceraldehyde3-phosphate in the cytosol. ATP:D-glyceraldehyde 3-phosphotransferase (EC 2.7.1.28), encoded by 47770__SBML_DOTVSBML_DOT__peg_._105.